Amino sugar and nucleotide sugar metabolism in Saccharomyces cerevisiae S288C
Subsystem of The Consensus Genome-Scale Metabolic Model of Yeast (hongzhonglu/digital_cell_course), a genome-scale metabolic model of Saccharomyces cerevisiae S288C. It holds 3 reactions and 3 genes.

1. glucosamine-6-phosphate deaminase (r_0465)
   alpha-D-glucosamine 6-phosphate + H2O → ammonium + D-fructose 6-phosphate  (cytoplasm)
   Evidence: PMID 369615

2. NADH:ferricytochrome-b5 oxidoreductase (r_4196), EC 1.6.2.2
   NADH + 2 Ferricytochrome b5 ⇌ H+ + NAD + 2 Ferrocytochrome b5  (endoplasmic reticulum membrane)
   Genes: CBR1 or PGA3
   Note: added after new annotation (PR #142)

3. NADH-cytochrome b5 reductase 1 (EC 1.6.2.2) (Microsomal cytochrome b reductase) (P35) (r_4197)
   NADH + 2 Ferricytochrome b5 ⇌ H+ + NAD + 2 Ferrocytochrome b5  (mitochondrion)
   Genes: CBR1 or MCR1 or PGA3
   Note: added after new annotation (PR #142)